One subsystem of The Consensus Genome-Scale Metabolic Model of Yeast (ModelSEED/ModelSEEDDatabase), a genome-scale metabolic model of an organism or community that the file does not name: 57 reactions and 37 genes.

1. ATPase, cytosolic, EC 3.6.1.5, 3.6.3.6
   ATP [cytoplasm] + H2O [cytoplasm] → ADP [cytoplasm] + H+ [extracellular] + phosphate [cytoplasm]
   Genes: (COBRAProtein113 and COBRAProtein237 and COBRAProtein304) or (COBRAProtein113 and COBRAProtein237 and COBRAProtein844) or COBRAProtein254
   Evidence: PMID 10409709

2. carbamoyl-phosphate synthase (glutamine-hydrolysing), EC 2.1.3.2, 6.3.5.5
   2 ATP + bicarbonate + H2O + L-glutamine → 2 ADP + carbamoyl phosphate + 2 H+ + L-glutamate + phosphate  (cytoplasm)
   Genes: COBRAProtein474 and COBRAProtein505 and COBRAProtein827

3. aspartate carbamoyltransferase, EC 2.1.3.2, 6.3.5.5
   carbamoyl phosphate + L-aspartate → H+ + N-carbamoyl-L-aspartate + phosphate  (cytoplasm)
   Genes: COBRAProtein474

4. dihydroorotase, EC 3.5.2.3
   (S)-dihydroorotate + H2O ⇌ H+ + N-carbamoyl-L-aspartate  (cytoplasm)
   Genes: COBRAProtein644
   Evidence: PMID 2897615

5. cytidine deaminase, EC 3.5.4.5
   cytidine + H+ + H2O → ammonium + uridine  (cytoplasm)
   Genes: COBRAProtein619

6. uridine kinase (ATP:uridine), EC 2.7.1.48
   ATP + uridine → ADP + H+ + UMP  (cytoplasm)
   Genes: COBRAProtein925 or COBRAProtein750

7. UMP kinase, EC 2.7.4.14
   ATP + UMP → ADP + UDP  (cytoplasm)
   Genes: COBRAProtein524

8. uridine kinase (GTP:uridine), EC 2.7.1.48
   GTP + uridine → GDP + H+ + UMP  (cytoplasm)
   Genes: COBRAProtein925 or COBRAProtein750

9. uridine hydrolase, EC 3.2.2.3
   H2O + uridine → D-ribose + uracil  (cytoplasm)
   Genes: COBRAProtein217
   Evidence: PMID 23670538

10. uracil phosphoribosyltransferase, EC 2.4.2.9
   PRPP + uracil → diphosphate + UMP  (cytoplasm)
   Genes: COBRAProtein419

11. cytidine kinase (GTP), EC 2.7.1.48
   cytidine + GTP → CMP + GDP + H+  (cytoplasm)
   Genes: COBRAProtein750

12. cytosine deaminase, EC 3.5.4.1
   cytosine + H+ + H2O → ammonium + uracil  (cytoplasm)
   Genes: COBRAProtein892

13. dCMP deaminase, EC 3.5.4.12
   dCMP + H+ + H2O ⇌ ammonium + dUMP  (cytoplasm)
   Genes: COBRAProtein421

14. thymidylate synthase, EC 2.1.1.45
   5,10-methylenetetrahydrofolate + dUMP → dihydrofolic acid + dTMP  (cytoplasm)
   Genes: COBRAProtein792

15. dTMP kinase, EC 2.7.4.9
   ATP + dTMP → ADP + dTDP  (cytoplasm)
   Genes: COBRAProtein498

16. nucleoside diphosphate kinase, EC 2.7.4.6
   ATP + dTDP → ADP + dTTP  (cytoplasm)
   Genes: COBRAProtein530

17. uridylate kinase (dUMP), EC 2.7.4.14
   ATP + dUMP → ADP + dUDP  (cytoplasm)
   Genes: COBRAProtein524

18. nucleoside diphosphate kinase, EC 2.7.4.6
   ATP + dUDP ⇌ ADP + dUTP  (cytoplasm)
   Genes: COBRAProtein530

19. dUTP diphosphatase, EC 3.6.1.23
   dUTP + H2O → diphosphate + dUMP + H+  (cytoplasm)
   Genes: COBRAProtein931 or COBRAProtein87

20. deoxycytidine deaminase, EC 3.5.4.5
   deoxycytidine + H+ + H2O → 2'-deoxyuridine + ammonium  (cytoplasm)
   Genes: COBRAProtein619

21. dihydoorotic acid dehydrogenase, EC 1.3.98.1
   (S)-dihydroorotate + fumarate → orotate + succinate  (cytoplasm)
   Genes: COBRAProtein555
   Evidence: PMID 1409592

22. orotate phosphoribosyltransferase, EC 2.4.2.10
   diphosphate + orotidine 5'-(dihydrogen phosphate) ⇌ orotate + PRPP  (cytoplasm)
   Genes: COBRAProtein662 or COBRAProtein703

23. L-allo-threonine dehydrogenase, EC 1.1.1.381
   L-allothreonine + NADP(+) ⇌ H+ + L-2-amino-3-oxobutanoate + NADPH  (cytoplasm)
   Genes: COBRAProtein696
   Evidence: PMID 12535615

24. L-serine dehydrogenase, EC 1.1.1.381
   L-serine + NADP(+) → H+ + L-alpha-formylglycine + NADPH  (cytoplasm)
   Genes: COBRAProtein696
   Evidence: PMID 12535615

25. nucleoside diphosphatase, EC 3.6.1.5
   ADP + H2O → AMP + H+ + phosphate  (cytoplasm)
   Genes: COBRAProtein254
   Evidence: PMID 10409709

26. nucleoside diphosphatase, EC 3.6.1.5
   GDP + H2O → GMP + H+ + phosphate  (cytoplasm)
   Genes: COBRAProtein254
   Evidence: PMID 10409709

27. nucleoside diphosphatase, EC 3.6.1.5
   H2O + UDP → H+ + phosphate + UMP  (cytoplasm)
   Genes: COBRAProtein254
   Evidence: PMID 10409709

28. nucleoside diphosphate kinase, EC 2.7.4.6
   ATP + GDP → ADP + GTP  (cytoplasm)
   Genes: COBRAProtein530

29. nucleoside diphosphate kinase, EC 2.7.4.6
   ATP + dIDP ⇌ ADP + dITP  (cytoplasm)
   Genes: COBRAProtein530

30. nucleoside triphosphatase, EC 3.6.1.5
   GTP + H2O → GDP + H+ + phosphate  (cytoplasm)
   Genes: COBRAProtein958 or COBRAProtein959 or COBRAProtein254
   Evidence: PMID 10409709

31. nucleoside-diphosphate kinase (ATP:UDP), EC 2.7.4.6
   ATP + UDP → ADP + UTP  (cytoplasm)
   Genes: COBRAProtein530

32. CTP synthase (glutamine), EC 6.3.4.2
   ATP + H2O + L-glutamine + UTP → ADP + CTP + 2 H+ + L-glutamate + phosphate  (cytoplasm)
   Genes: COBRAProtein24 or COBRAProtein503

33. nucleoside triphosphatase, EC 3.6.1.5
   CTP + H2O → CDP + H+ + phosphate  (cytoplasm)
   Genes: COBRAProtein254

34. nucleoside diphosphatase, EC 3.6.1.5
   CDP + H2O → CMP + H+ + phosphate  (cytoplasm)
   Genes: COBRAProtein254

35. nucleoside diphosphate kinase, EC 2.7.4.6
   ATP + CDP → ADP + CTP  (cytoplasm)
   Genes: COBRAProtein530

36. ribonucleotide reductase, EC 1.17.4.1
   CDP + TRX1 → dCDP + H2O + TRX1 disulphide  (cytoplasm)
   Genes: COBRAProtein273 or COBRAProtein359 or COBRAProtein436 or COBRAProtein461

37. nucleoside diphosphate kinase, EC 2.7.4.6
   ATP + dCDP → ADP + dCTP  (cytoplasm)
   Genes: COBRAProtein530

38. dCTP deaminase, EC 3.5.4.12
   dCTP + H+ + H2O → ammonium + dUTP  (cytoplasm)
   Genes: COBRAProtein421

39. CTP synthase (NH3), EC 6.3.4.2
   ammonium + ATP + UTP → ADP + CTP + 2 H+ + phosphate  (cytoplasm)
   Genes: COBRAProtein24 or COBRAProtein503

40. nucleoside triphosphatase, EC 3.6.1.5
   H2O + UTP → H+ + phosphate + UDP  (cytoplasm)
   Genes: COBRAProtein254
   Evidence: PMID 10409709

41. orotidine-5'-phosphate decarboxylase, EC 4.1.1.23
   H+ + orotidine 5'-(dihydrogen phosphate) → CO2 + UMP  (cytoplasm)
   Genes: COBRAProtein238

42. purine-nucleoside phosphorylase, EC 2.4.2.1, 2.4.2.28, 3.2.2.3
   nicotinamide ribose + phosphate → alpha-D-ribose 1-phosphate(2-) + H+ + nicotinamide  (cytoplasm)
   Genes: COBRAProtein217 and COBRAProtein584 and COBRAProtein615
   Evidence: PMID 17482543

43. guanosine phosphorylase, EC 2.4.2.1
   guanosine + phosphate ⇌ alpha-D-ribose 1-phosphate(2-) + guanine  (cytoplasm)
   Genes: COBRAProtein615
   Evidence: PMID 23670538

44. inosine phosphorylase, EC 2.4.2.1
   inosine + phosphate ⇌ alpha-D-ribose 1-phosphate(2-) + hypoxanthine  (cytoplasm)
   Genes: COBRAProtein615
   Evidence: PMID 23670538

45. guanosine phosphorylase, EC 2.4.2.1
   guanosine + phosphate ⇌ alpha-D-ribose 1-phosphate(2-) + guanine  (mitochondrion)
   Genes: COBRAProtein615
   Evidence: PMID 23670538

46. ribonucleotide reductase, EC 1.17.4.1
   ADP + TRX1 → dADP + H2O + TRX1 disulphide  (cytoplasm)
   Genes: COBRAProtein273 or COBRAProtein359 or COBRAProtein436 or COBRAProtein461

47. nucleoside diphosphate kinase, EC 2.7.4.6
   ATP + dADP → ADP + dATP  (cytoplasm)
   Genes: COBRAProtein530

48. ribonucleotide reductase, EC 1.17.4.1
   ADP + TRX1 → dADP + H2O + TRX1 disulphide  (nucleus)
   Genes: COBRAProtein273 or COBRAProtein359 or COBRAProtein436 or COBRAProtein461

49. ribonucleotide reductase, EC 1.17.4.1
   CDP + TRX1 → dCDP + H2O + TRX1 disulphide  (nucleus)
   Genes: COBRAProtein273 or COBRAProtein359 or COBRAProtein436 or COBRAProtein461

50. ribonucleotide reductase, EC 1.17.4.1
   GDP + TRX1 → dGDP + H2O + TRX1 disulphide  (cytoplasm)
   Genes: COBRAProtein273 or COBRAProtein359 or COBRAProtein436 or COBRAProtein461

51. nucleoside diphosphate kinase, EC 2.7.4.6
   ATP + dGDP → ADP + dGTP  (cytoplasm)
   Genes: COBRAProtein530

52. ribonucleotide reductase, EC 1.17.4.1
   GDP + TRX1 → dGDP + H2O + TRX1 disulphide  (nucleus)
   Genes: COBRAProtein273 or COBRAProtein359 or COBRAProtein436 or COBRAProtein461

53. UMP kinase, EC 2.7.4.14
   ATP + UMP → ADP + UDP  (nucleus)
   Genes: COBRAProtein524

54. uridylate kinase (dUMP), EC 2.7.4.14
   ATP + dUMP → ADP + dUDP  (nucleus)
   Genes: COBRAProtein524

55. nucleoside diphosphatase, EC 3.6.1.5
   H2O + IDP → H+ + IMP + phosphate  (cytoplasm)
   Genes: COBRAProtein254

56. nucleoside diphosphate kinase, EC 2.7.4.6
   ATP + IDP → ADP + ITP  (cytoplasm)
   Genes: COBRAProtein530

57. nucleoside triphosphatase, EC 3.6.1.5
   H2O + ITP → H+ + IDP + phosphate  (cytoplasm)
   Genes: COBRAProtein254

Subsystem: Pyrimidine metabolism